ARA (lmarmiesse/TIMViz): superpathway of purines degradation in plants
Organism: Arabidopsis thaliana
18 reactions and 24 genes.

1. AMP-DEAMINASE-RXN (AMP_DEAMINASE_RXN), EC 3.5.4.6
   H2O + AMP → ammonia + IMP  (cytosol)
   Genes: GQT-2641 or FAC1

2. IMP-DEHYDROG-RXN (IMP_DEHYDROG_RXN), EC 1.1.1.205
   IMP + H2O + NAD+ → H+ + NADH + XMP  (cytosol)
   Genes: AT1G16350 or AT1G79470 or AT1G16350 or AT1G79470

3. RXN-6201 (RXN_6201)
   H+ + 5-hydroxy-2-oxo-4-ureido-2,5-dihydro-1H imidazole-5-carboxylate → S-allantoin + CO2  (cytosol)
   Genes: TTL

4. ALLANTOINASE-RXN (ALLANTOINASE_RXN), EC 3.5.2.5
   H2O + S-allantoin → H+ + allantoate  (cytosol)
   Genes: ALN or ALN

5. ALLANTOICASE-RXN (ALLANTOICASE_RXN), EC 3.5.3.4
   H2O + allantoate → urea + S-(-)-ureidoglycolate  (cytosol)

6. UREIDOGLYCOLATE-LYASE-RXN (UREIDOGLYCOLATE_LYASE_RXN), EC 4.3.2.3
   S-(-)-ureidoglycolate → urea + glyoxylate  (cytosol)
   Genes: (AT4G15940) or (AT3G16700) or (AT3G16700)

7. XMP-5'-nucleotidase (XMPXAN_RXN), EC 3.1.3.5
   H2O + XMP → xanthosine + pI  (cytosol)
   Genes: GQT-1062 or AT2G38680 or AT5G48960 or AT1G75210 or AT4G14930

8. RXN0-363 (RXN0_363), EC 3.2.2.1
   H2O + xanthosine → xanthine + D-ribose  (cytosol)
   Genes: URH1 or URH1

9. RXN0-901 (RXN0_901), EC 1.17.1.4
   H2O + NAD+ + xanthine → H+ + NADH + urate  (cytosol)
   Genes: XDH2 or GQT-868 or XDH1 or XDH1 or XDH2 or GQT-868 or XDH1 or XDH1 or XDH2 or GQT-868 or XDH1 or XDH1 or XDH2 or GQT-868 or XDH1 or XDH1

10. URATE-OXIDASE-RXN (URATE_OXIDASE_RXN), EC 1.7.3.3
   H2O + oxygen + urate → hydrogen peroxide + 5-hydroxyisourate  (cytosol)
   Genes: AT2G26230

11. 3.5.2.17-RXN (_3_5_2_17_RXN)
   H2O + 5-hydroxyisourate → H+ + 5-hydroxy-2-oxo-4-ureido-2,5-dihydro-1H imidazole-5-carboxylate  (cytosol)
   Genes: GQT-2730 or GQT-2131 or TTL

12. RXN-7607 (RXN_7607), EC 3.1.3.5
   IMP + H2O → inosine + pI  (cytosol)
   Genes: GQT-1062 or AT2G38680 or AT5G48960 or AT1G75210 or AT4G14930

13. INOSINE-NUCLEOSIDASE-RXN (INOSINE_NUCLEOSIDASE_RXN), EC 3.2.2.2
   H2O + inosine → D-ribose + hypoxanthine  (cytosol)
   Genes: NSH3 or URH2 or URH1

14. RXN-7682 (RXN_7682), EC 1.17.1.4
   H2O + NAD+ + hypoxanthine → H+ + xanthine + NADH  (cytosol)
   Genes: XDH2 or GQT-868 or XDH1 or XDH1 or XDH2 or GQT-868 or XDH1 or XDH1

15. RXN-7609 (RXN_7609), EC 3.1.3.5
   GMP + H2O → pI + guanosine  (cytosol)
   Genes: GQT-1062 or AT2G38680 or AT5G48960 or AT1G75210 or AT4G14930 or GQT-1062 or AT2G38680 or AT5G48960 or AT1G75210 or AT4G14930

16. GUANOSINE-DEAMINASE-RXN (GUANOSINE_DEAMINASE_RXN), EC 3.5.4.15
   H2O + guanosine → ammonia + xanthosine  (cytosol)

17. guanosine hydrolase (RXN0_366), EC 3.2.2.1
   H2O + guanosine → D-ribose + guanine  (cytosol)

18. GUANINE-DEAMINASE-RXN (GUANINE_DEAMINASE_RXN), EC 3.5.4.3
   H2O + guanine → ammonia + xanthine  (cytosol)
   Genes: AT5G28050 or GQT-1839